One subsystem of 1950876.0 (lanl/friendlyNets), a genome-scale metabolic model of Clostridiales bacterium UBA4224: 6 reactions and 7 genes.
The model file names no subsystems; reactions are grouped by the subsystem or pathway that their identifiers have in BiGG, VMH, KEGG or MetaCyc, so a group may be only a fragment of its pathway.

1. phosphate:oxaloacetate carboxy-lyase (adding phosphate;phosphoenolpyruvate-forming), EC 4.1.1.31
   Phosphate + Oxaloacetate + H+ <=> H2O + CO2 + Phosphoenolpyruvate  (cytosol)
   Genes: MCX7951678.1

2. oxaloacetate carboxy-lyase (pyruvate-forming), EC 1.1.1.38, 1.1.1.40, 4.1.1.112
   Oxaloacetate + H+ => CO2 + Pyruvate  (cytosol)
   Genes: MCX7951969.1

3. ATP:pyruvate,phosphate phosphotransferase, EC 2.7.9.1
   ATP + Phosphate + Pyruvate => PPi + AMP + Phosphoenolpyruvate + 2 H+  (cytosol)
   Genes: MCX7950932.1

4. Acetyl phosphate phosphohydrolase, EC 3.6.1.7
   H2O + Acetylphosphate => Phosphate + Acetate + H+  (cytosol)
   Genes: MCX7951973.1 or MCX7950771.1

5. (S)-Malate:NADP+ oxidoreductase(oxaloacetate-decarboxylating), EC 1.1.1.40
   NADP + L-Malate => NADPH + CO2 + Pyruvate  (cytosol)
   Genes: MCX7950408.1

6. Acetyl-CoA:formate C-acetyltransferase, EC 2.3.1.54
   Acetyl-CoA + Formate => CoA + Pyruvate  (cytosol)
   Genes: MCX7950646.1

Subsystem: Pyruvate metabolism